Glycolysis / Gluconeogenesis in Lactobacillus johnsonii
Subsystem of Lactobacillus johnsonii strain DPPM (Tjmoutinho/Lactobacillus), a genome-scale metabolic model of Lactobacillus johnsonii. It holds 18 reactions and 32 genes.
The model file names no subsystems; reactions are grouped by the subsystem or pathway that their identifiers have in BiGG, VMH, KEGG or MetaCyc, so a group may be only a fragment of its pathway.

- ATP + Oxaloacetate => ADP + CO2 + Phosphoenolpyruvate in the cytosol. ATP:oxaloacetate carboxy-lyase (transphosphorylating;phosphoenolpyruvate-forming) (EC 4.1.1.49), encoded by 33959_._354_._peg_._1628.
- Oxaloacetate + ITP <=> CO2 + Phosphoenolpyruvate + IDP in the cytosol. ITP:oxaloacetate carboxy-lyase (adding ITP; phosphoenolpyruvate-forming) (EC 4.1.1.32), encoded by 33959_._354_._peg_._1494.
- ATP + Pyruvate <=> ADP + Phosphoenolpyruvate + H+ in the cytosol. ATP:pyruvate 2-O-phosphotransferase (EC 2.7.1.40), encoded by 33959_._354_._peg_._1831.
- 2-Phospho-D-glycerate <=> H2O + Phosphoenolpyruvate in the cytosol. 2-phospho-D-glycerate hydro-lyase (phosphoenolpyruvate-forming) (EC 4.2.1.11), encoded by 33959_._354_._peg_._1459 or 33959_._354_._peg_._1460 or 33959_._354_._peg_._225 or 33959_._354_._peg_._226 or 33959_._354_._peg_._387 or 33959_._354_._peg_._388 or 33959_._354_._peg_._389.
- H2O + Salicin-6P => beta-D-Glucose 6-phosphate + Saligenin in the cytosol. Salicin 6-phosphate glucohydrolase (EC 3.2.1.86), encoded by (33959_._354_._peg_._1575 or 33959_._354_._peg_._1581 or 33959_._354_._peg_._1582 or 33959_._354_._peg_._1588 or 33959_._354_._peg_._473 or 33959_._354_._peg_._500 or 33959_._354_._peg_._849 or 33959_._354_._peg_._850) or (33959_._354_._peg_._1575 or 33959_._354_._peg_._1581 or 33959_._354_._peg_._1582 or 33959_._354_._peg_._1588 or 33959_._354_._peg_._473 or 33959_._354_._peg_._500 or 33959_._354_._peg_._849 or 33959_._354_._peg_._850).
- beta-D-Glucose 6-phosphate <=> D-fructose-6-phosphate in the cytosol. beta-D-Glucose 6-phosphate ketol-isomerase (EC 5.3.1.9), encoded by 33959_._354_._peg_._990.
- D-glucose-6-phosphate <=> beta-D-Glucose 6-phosphate in the cytosol. alpha-D-Glucose 6-phosphate ketol-isomerase (EC 5.1.3.15, 5.3.1.9), encoded by 33959_._354_._peg_._990.
- NAD + Phosphate + Glyceraldehyde3-phosphate <=> NADH + H+ + 1,3-Bisphospho-D-glycerate in the cytosol. D-Glyceraldehyde-3-phosphate:NAD+ oxidoreductase(phosphorylating) (EC 1.2.1.12, 1.2.1.59), encoded by 33959_._354_._peg_._1456.
- ATP + 3-Phosphoglycerate <=> ADP + 1,3-Bisphospho-D-glycerate in the cytosol. ATP:3-phospho-D-glycerate 1-phosphotransferase (EC 2.7.2.3), encoded by 33959_._354_._peg_._1457.
- Oxaloacetate + GTP => CO2 + GDP + Phosphoenolpyruvate in the cytosol. GTP:oxaloacetate carboxy-lyase (adding GTP;phosphoenolpyruvate-forming) (EC 4.1.1.32), encoded by 33959_._354_._peg_._1494.
- NAD + L-Lactate <=> NADH + Pyruvate + H+ in the cytosol. (S)-Lactate:NAD+ oxidoreductase (EC 1.1.1.27), encoded by (33959_._354_._peg_._1233 or 33959_._354_._peg_._371 or 33959_._354_._peg_._67) or (33959_._354_._peg_._1233 or 33959_._354_._peg_._371 or 33959_._354_._peg_._67).
- Pyruvate + TPP + H+ => CO2 + 2-Hydroxyethyl-ThPP in the cytosol. pyruvate:thiamin diphosphate acetaldehydetransferase (decarboxylating) (EC 1.2.4.1, 2.2.1.6, 4.1.1.1), encoded by 33959_._354_._peg_._1142.
- Glyceraldehyde3-phosphate <=> Glycerone-phosphate in the cytosol. D-glyceraldehyde-3-phosphate aldose-ketose-isomerase (EC 5.3.1.1), encoded by 33959_._354_._peg_._1458.
- H2O + Arbutin-6P => Quinol + beta-D-Glucose 6-phosphate in the cytosol. Arbutin 6-phosphate glucohydrolase (EC 3.2.1.86), encoded by (33959_._354_._peg_._1575 or 33959_._354_._peg_._1581 or 33959_._354_._peg_._1582 or 33959_._354_._peg_._1588 or 33959_._354_._peg_._473 or 33959_._354_._peg_._500 or 33959_._354_._peg_._849 or 33959_._354_._peg_._850) or (33959_._354_._peg_._1575 or 33959_._354_._peg_._1581 or 33959_._354_._peg_._1582 or 33959_._354_._peg_._1588 or 33959_._354_._peg_._473 or 33959_._354_._peg_._500 or 33959_._354_._peg_._849 or 33959_._354_._peg_._850).
- 2-Phospho-D-glycerate <=> 3-Phosphoglycerate in the cytosol. 2-Phospho-D-glycerate 2,3-phosphomutase (EC 5.4.2.1, 5.4.2.11, 5.4.2.12), encoded by 33959_._354_._peg_._125 or 33959_._354_._peg_._1610.
- NAD + Ethanol <=> NADH + H+ + Acetaldehyde in the cytosol. Ethanol:NAD+ oxidoreductase (EC 1.1.1.1, 1.1.1.71), encoded by (33959_._354_._peg_._1163 or 33959_._354_._peg_._1205) or (33959_._354_._peg_._1163 or 33959_._354_._peg_._1205).
- Glucose-1-phosphate <=> D-glucose-6-phosphate in the cytosol. alpha-D-Glucose 1-phosphate 1,6-phosphomutase (EC 5.4.2.2, 5.4.2.5), encoded by 33959_._354_._peg_._1550.
- D-Glucose <=> beta-D-Glucose in the cytosol. D-glucose 1-epimerase (EC 5.1.3.3), encoded by 33959_._354_._peg_._1441.